A KEGG organism pathway
Organism: Enterobacter cancerogenus (Prokaryotes > Bacteria > Enterobacteria > Enterobacter) (part 3 of 3)
Genes are placed on KEGG's reference pathway by orthology. The organism may not use every step.

[Further reactions]
* L-Ornithine <=> Putrescine. L-Ornithine <=> Putrescine + CO2 (R00670, EC 4.1.1.17). Catalysed by ornithine decarboxylase: CWI88_03635, speF (CWI88_15945).
* N-Methylputrescine <=> 1-Methylpyrrolinium. N-Methylputrescine + Oxygen + H+ <=> 1-Methylpyrrolinium + Hydrogen peroxide + Ammonia (R04027, EC 1.4.3.21). Catalysed by primary-amine oxidase: CWI88_12240.
* S-Adenosylmethioninamine + Putrescine <=> Spermidine. S-Adenosylmethioninamine + Putrescine <=> 5'-Methylthioadenosine + Spermidine (R01920, EC 2.5.1.16). Catalysed by spermidine synthase: CWI88_18345.
* sn-Glycerol 3-phosphate <=> Glycerone phosphate. sn-Glycerol 3-phosphate + NAD+ <=> Glycerone phosphate + NADH + H+ (R00842, EC 1.1.1.94). Catalysed by glycerol-3-phosphate dehydrogenase (NAD(P)+): CWI88_00765.
* sn-Glycerol 3-phosphate <=> Glycerone phosphate. sn-Glycerol 3-phosphate + NADP+ <=> Glycerone phosphate + NADPH + H+ (R00844, EC 1.1.1.94). Catalysed by glycerol-3-phosphate dehydrogenase (NAD(P)+): CWI88_00765.
* sn-Glycerol 3-phosphate <=> Glycerone phosphate. sn-Glycerol 3-phosphate + FAD <=> Glycerone phosphate + FADH2 (R00848, EC 1.1.5.3). Catalysed by glycerol-3-phosphate dehydrogenase: CWI88_06935, CWI88_21105; glycerol-3-phosphate dehydrogenase subunit B: CWI88_06930; glycerol-3-phosphate dehydrogenase subunit C: glpC (CWI88_06925).
* sn-Glycerol 3-phosphate <=> 1-Acyl-sn-glycerol 3-phosphate. sn-Glycerol 3-phosphate + Acyl-CoA <=> 1-Acyl-sn-glycerol 3-phosphate + CoA (R00851, EC 2.3.1.15). Catalysed by glycerol-3-phosphate O-acyltransferase: CWI88_01430.
* sn-Glycerol 3-phosphate <=> 1-Acyl-sn-glycerol 3-phosphate. Acyl phosphate + sn-Glycerol 3-phosphate <=> 1-Acyl-sn-glycerol 3-phosphate + Orthophosphate (R12241, EC 2.3.1.275). Catalysed by acyl phosphate:glycerol-3-phosphate acyltransferase: CWI88_03135.
* D-Ribulose 5-phosphate <=> D-Xylulose 5-phosphate (R01529, EC 5.1.3.1). Catalysed by ribulose-phosphate 3-epimerase: CWI88_20915.
* 2-Polyprenyl-6-methoxyphenol <=> 2-Polyprenyl-6-methoxy-1,4-benzoquinone. 2-Polyprenyl-6-methoxyphenol + Oxygen <=> 2-Polyprenyl-6-methoxy-1,4-benzoquinone + H2O (R08773, EC 1.14.13.-). Catalysed by 2-octaprenyl-6-methoxyphenol hydroxylase: CWI88_04050.
* 2-Polyprenyl-6-methoxy-1,4-benzoquinone <=> 2-Polyprenyl-3-methyl-6-methoxy-1,4-benzoquinone. 2-Polyprenyl-6-methoxy-1,4-benzoquinone + S-Adenosyl-L-methionine <=> 2-Polyprenyl-3-methyl-6-methoxy-1,4-benzoquinone + S-Adenosyl-L-homocysteine (R08774). Catalysed by demethylmenaquinone methyltransferase / 2-methoxy-6-polyprenyl-1,4-benzoquinol methylase: CWI88_21705.
* 2-Polyprenyl-3-methyl-6-methoxy-1,4-benzoquinone <=> 2-Polyprenyl-3-methyl-5-hydroxy-6-methoxy-1,4-benzoquinone. 2-Polyprenyl-3-methyl-6-methoxy-1,4-benzoquinone + Reduced acceptor + Oxygen <=> 2-Polyprenyl-3-methyl-5-hydroxy-6-methoxy-1,4-benzoquinone + Acceptor + H2O (R08775, EC 1.14.13.-). Catalysed by 3-demethoxyubiquinol 3-hydroxylase: ubiF.
* D-Fructose 6-phosphate <=> D-Fructose 1,6-bisphosphate. ATP + D-Fructose 6-phosphate <=> ADP + D-Fructose 1,6-bisphosphate (R00756, EC 2.7.1.11). Catalysed by 6-phosphofructokinase 1: pfkA (CWI88_22285); 6-phosphofructokinase 2: CWI88_13295.
* D-Fructose 1,6-bisphosphate <=> Glycerone phosphate + D-Glyceraldehyde 3-phosphate (R01068, EC 4.1.2.13). Catalysed by fructose-bisphosphate aldolase, class II: CWI88_03980; fructose-bisphosphate aldolase, class I: CWI88_07650.
* D-Glyceraldehyde 3-phosphate <=> Glycerone phosphate (R01015, EC 5.3.1.1). Catalysed by triosephosphate isomerase (TIM): CWI88_22260.
* D-Glyceraldehyde 3-phosphate <=> 3-Phospho-D-glyceroyl phosphate. D-Glyceraldehyde 3-phosphate + Orthophosphate + NAD+ <=> 3-Phospho-D-glyceroyl phosphate + NADH + H+ (R01061, EC 1.2.1.12). Catalysed by glyceraldehyde 3-phosphate dehydrogenase (phosphorylating): gap (CWI88_11970), CWI88_13520.
* D-Glyceraldehyde 3-phosphate + D-Fructose 6-phosphate <=> D-Erythrose 4-phosphate + D-Xylulose 5-phosphate. D-Fructose 6-phosphate + D-Glyceraldehyde 3-phosphate <=> D-Erythrose 4-phosphate + D-Xylulose 5-phosphate (R01067, EC 2.2.1.1). Catalysed by transketolase: tkt (CWI88_03935), tkt (CWI88_06200), CWI88_06715, CWI88_06720.
* D-Glyceraldehyde 3-phosphate + Sedoheptulose 7-phosphate <=> D-Xylulose 5-phosphate + D-Ribose 5-phosphate. Sedoheptulose 7-phosphate + D-Glyceraldehyde 3-phosphate <=> D-Ribose 5-phosphate + D-Xylulose 5-phosphate (R01641, EC 2.2.1.1). Catalysed by transketolase: tkt, CWI88_06715, CWI88_06720.
* D-Ribose 5-phosphate <=> 5-Phospho-alpha-D-ribose 1-diphosphate. ATP + D-Ribose 5-phosphate <=> AMP + 5-Phospho-alpha-D-ribose 1-diphosphate (R01049, EC 2.7.6.1). Catalysed by ribose-phosphate pyrophosphokinase: CWI88_09550.
* D-Ribose 5-phosphate <=> D-Ribulose 5-phosphate (R01056, EC 5.3.1.6). Catalysed by ribose 5-phosphate isomerase A: CWI88_04010.
* D-Glyceraldehyde 3-phosphate + Sedoheptulose 7-phosphate <=> D-Erythrose 4-phosphate + D-Fructose 6-phosphate. Sedoheptulose 7-phosphate + D-Glyceraldehyde 3-phosphate <=> D-Erythrose 4-phosphate + D-Fructose 6-phosphate (R08575, EC 2.2.1.2). Catalysed by transaldolase: tal (CWI88_06205), tal (CWI88_18890).
* D-Fructose 6-phosphate <=> D-Fructose 1,6-bisphosphate. D-Fructose 1,6-bisphosphate + H2O <=> D-Fructose 6-phosphate + Orthophosphate (R00762, EC 3.1.3.11). Catalysed by fructose-1,6-bisphosphatase II: glpX (CWI88_03955), glpX (CWI88_22240); fructose-1,6-bisphosphatase I: CWI88_19825.
* L-2-Aminoadipate <=> 2-Oxoadipate. L-2-Aminoadipate + 2-Oxoglutarate <=> 2-Oxoadipate + L-Glutamate (R01939, EC 2.6.1.39). Catalysed by 2-aminoadipate transaminase: CWI88_05150.
* 2-Oxoadipate <=> Glutaryl-CoA. 2-Oxoadipate + CoA + NAD+ <=> Glutaryl-CoA + CO2 + NADH + H+ (R01933, EC 1.2.1.-). Catalysed by dihydrolipoyl dehydrogenase: lpdA; 2-oxoglutarate dehydrogenase E2 component (dihydrolipoamide succinyltransferase): CWI88_15830.
* Indole <=> L-Tryptophan. L-Serine + Indole <=> L-Tryptophan + H2O (R00674, EC 4.2.1.20). Catalysed by tryptophan synthase alpha chain: CWI88_10385; tryptophan synthase beta chain: trpB.
* S-Adenosyl-L-methionine <=> S-Adenosylmethioninamine. S-Adenosyl-L-methionine + H+ <=> S-Adenosylmethioninamine + CO2 (R00178, EC 4.1.1.50). Catalysed by S-adenosylmethionine decarboxylase: CWI88_18350.
* Shikimate <=> 3-Dehydroshikimate. Shikimate + PQQ <=> 3-Dehydroshikimate + PQQH2 (R02415, EC 1.1.5.8). Catalysed by quinate dehydrogenase (quinone): CWI88_11865.
* L-Arginine <=> L-Citrulline. L-Arginine + H2O <=> L-Citrulline + Ammonia (R00552, EC 3.5.3.6). Catalysed by arginine deiminase: arcA (CWI88_19635).
* L-Arginine <=> Agmatine. L-Arginine <=> Agmatine + CO2 (R00566, EC 4.1.1.19). Catalysed by arginine decarboxylase: CWI88_03810.
* Agmatine <=> Putrescine. Agmatine + H2O <=> Putrescine + Urea (R01157, EC 3.5.3.11). Catalysed by agmatinase: speB (CWI88_03845).
* Prephenate <=> 3-(4-Hydroxyphenyl)pyruvate. Prephenate + NAD+ <=> 3-(4-Hydroxyphenyl)pyruvate + CO2 + NADH + H+ (R01728, EC 1.3.1.12). Catalysed by chorismate mutase / prephenate dehydrogenase: tyrA.
* Isocitrate <=> Oxalosuccinate. Isocitrate + NADP+ <=> Oxalosuccinate + NADPH + H+ (R01899, EC 1.1.1.42). Catalysed by isocitrate dehydrogenase: CWI88_13665.
* Oxalosuccinate <=> 2-Oxoglutarate. Oxalosuccinate <=> 2-Oxoglutarate + CO2 (R00268, EC 1.1.1.42). Catalysed by isocitrate dehydrogenase: CWI88_13665.
* (S)-Malate <=> Oxaloacetate. (S)-Malate + Quinone <=> Oxaloacetate + Hydroquinone (R00361, EC 1.1.5.4). Catalysed by malate dehydrogenase (quinone): mqo (CWI88_07035).
* (S)-Malate <=> Fumarate. (S)-Malate <=> Fumarate + H2O (R01082, EC 4.2.1.2). Catalysed by fumarate hydratase D: CWI88_12975; fumarate hydratase, class I: CWI88_08225, CWI88_12650; fumarate hydratase, class II: fumC (CWI88_12645); fumarate hydratase E: CWI88_03960.
* D-Glucose 1-phosphate <=> alpha-D-Glucose 6-phosphate (R00959, EC 5.4.2.2). Catalysed by phosphoglucomutase: CWI88_15955.
* alpha-D-Glucose 6-phosphate <=> beta-D-Glucose 6-phosphate (R02739, EC 5.1.3.15, 5.3.1.9). Catalysed by glucose-6-phosphate 1-epimerase: CWI88_13525; glucose-6-phosphate isomerase: CWI88_01360; glucose-6-phosphate isomerase, archaeal: CWI88_05385, CWI88_18800, CWI88_18805.
* beta-D-Glucose 6-phosphate <=> D-Glucono-1,5-lactone 6-phosphate. beta-D-Glucose 6-phosphate + NADP+ <=> D-Glucono-1,5-lactone 6-phosphate + NADPH + H+ (R02736, EC 1.1.1.363, 1.1.1.49). Catalysed by glucose-6-phosphate 1-dehydrogenase: zwf (CWI88_09130).
* D-Glucono-1,5-lactone 6-phosphate <=> 6-Phospho-D-gluconate. D-Glucono-1,5-lactone 6-phosphate + H2O <=> 6-Phospho-D-gluconate (R02035, EC 3.1.1.31). Catalysed by 6-phosphogluconolactonase: CWI88_15620, CWI88_19760.
* 6-Phospho-D-gluconate <=> D-Ribulose 5-phosphate. 6-Phospho-D-gluconate + NADP+ <=> D-Ribulose 5-phosphate + CO2 + NADPH + H+ (R01528, EC 1.1.1.44). Catalysed by 6-phosphogluconate dehydrogenase: CWI88_07935.
* 6-Phospho-D-gluconate <=> D-Ribulose 5-phosphate. 6-Phospho-D-gluconate + NAD+ <=> D-Ribulose 5-phosphate + CO2 + NADH + H+ (R10221, EC 1.1.1.343). Catalysed by 6-phosphogluconate dehydrogenase: CWI88_07935.
* beta-D-Glucose 6-phosphate <=> D-Glucono-1,5-lactone 6-phosphate. beta-D-Glucose 6-phosphate + NAD+ <=> D-Glucono-1,5-lactone 6-phosphate + NADH + H+ (R10907, EC 1.1.1.363). Catalysed by glucose-6-phosphate 1-dehydrogenase: zwf.
* alpha-D-Glucose 6-phosphate <=> beta-D-Fructose 6-phosphate (R02740, EC 5.3.1.9). Catalysed by glucose-6-phosphate isomerase: CWI88_01360; glucose-6-phosphate isomerase, archaeal: CWI88_05385, CWI88_18800, CWI88_18805.
* alpha-D-Glucose 6-phosphate <=> D-Fructose 6-phosphate (R13199, EC 5.3.1.9). Catalysed by glucose-6-phosphate isomerase: CWI88_01360; glucose-6-phosphate isomerase, archaeal: CWI88_05385, CWI88_18800, CWI88_18805.
* D-Glucose 1-phosphate <=> D-Glucose 6-phosphate (R08639, EC 5.4.2.2). Catalysed by phosphoglucomutase: CWI88_15955.
* D-Glucose 6-phosphate <=> D-Glucose. ATP + D-Glucose <=> ADP + D-Glucose 6-phosphate (R00299, EC 2.7.1.2). Catalysed by glucokinase: CWI88_06430.
* D-Gluconic acid <=> 6-Phospho-D-gluconate. ATP + D-Gluconic acid <=> ADP + 6-Phospho-D-gluconate (R01737, EC 2.7.1.12). Catalysed by gluconokinase: CWI88_21150.
* D-Glucose <=> D-Glucono-1,5-lactone. D-Glucose + Ubiquinone <=> D-Glucono-1,5-lactone + Ubiquinol (R06620, EC 1.1.5.2). Catalysed by quinoprotein glucose dehydrogenase: CWI88_11545, CWI88_18330.
* D-Glucose 6-phosphate <=> D-Fructose 6-phosphate (R00771, EC 5.3.1.9). Catalysed by glucose-6-phosphate isomerase: CWI88_01360; glucose-6-phosphate isomerase, archaeal: CWI88_05385, CWI88_18800, CWI88_18805.
* 1D-myo-Inositol 3-phosphate <=> myo-Inositol. 1D-myo-Inositol 3-phosphate + H2O <=> myo-Inositol + Orthophosphate (R01187, EC 3.1.3.25). Catalysed by myo-inositol-1(or 4)-monophosphatase: CWI88_05835.
* Starch <=> D-Glucose 1-phosphate. Starch + Orthophosphate <=> Amylose + D-Glucose 1-phosphate (R02111, EC 2.4.1.1). Catalysed by glycogen phosphorylase: CWI88_21080, CWI88_21110; 4-alpha-glucanotransferase: CWI88_21075.
* Starch <=> Maltose + Dextrin. Starch <=> Dextrin + Maltose (R02112, EC 3.2.1.1). Catalysed by alpha-amylase: CWI88_00925, CWI88_08395.
* Maltodextrin <=> Maltose. Maltodextrin + H2O <=> Maltose (R11262, EC 3.2.1.1). Catalysed by alpha-amylase: CWI88_00925, CWI88_08395.
* alpha,alpha-Trehalose <=> D-Glucose. alpha,alpha-Trehalose + H2O <=> 2 D-Glucose (R00010, EC 3.2.1.28). Catalysed by alpha,alpha-trehalase: treA (CWI88_09475), treF (CWI88_21465).
* L-Homoserine <=> O-Succinyl-L-homoserine. Succinyl-CoA + L-Homoserine <=> CoA + O-Succinyl-L-homoserine (R01777, EC 2.3.1.46). Catalysed by homoserine O-succinyltransferase/O-acetyltransferase: CWI88_01295.
* O-Succinyl-L-homoserine <=> Succinate + L-Cystathionine. O-Succinyl-L-homoserine + L-Cysteine <=> L-Cystathionine + Succinate (R03260, EC 2.5.1.48). Catalysed by cystathionine gamma-synthase: CWI88_22170.
* Succinate <=> Fumarate. Succinate + NAD+ <=> Fumarate + NADH + H+ (R00402, EC 1.3.1.6). Catalysed by fumarate reductase (NADH): CWI88_08235.
* Succinate <=> Succinyl-CoA. ATP + Succinate + CoA <=> ADP + Orthophosphate + Succinyl-CoA (R00405, EC 6.2.1.5). Catalysed by succinyl-CoA synthetase alpha subunit: CWI88_15820; succinyl-CoA synthetase beta subunit: CWI88_15825.
* Succinate <=> Fumarate. Quinone + Succinate <=> Hydroquinone + Fumarate (R02164, EC 1.3.5.1). Catalysed by succinate dehydrogenase flavoprotein subunit: CWI88_15845; succinate dehydrogenase iron-sulfur subunit: sdhB (CWI88_15840); succinate dehydrogenase cytochrome b subunit: sdhC (CWI88_15855); succinate dehydrogenase membrane anchor subunit: sdhD (CWI88_15850); succinate dehydrogenase flavoprotein subunit: CWI88_20255; succinate dehydrogenase iron-sulfur subunit: CWI88_20260; succinate dehydrogenase subunit C: CWI88_20265; succinate dehydrogenase subunit D: CWI88_20270.
* L-Threonine <=> Glycine. L-Threonine <=> Glycine + Acetaldehyde (R00751, EC 4.1.2.48). Catalysed by threonine aldolase: CWI88_14875.
* L-Threonine <=> 2-Oxobutanoate. L-Threonine <=> 2-Oxobutanoate + Ammonia (R00996, EC 4.3.1.19). Catalysed by threonine dehydratase: CWI88_02845, ilvA.
* Fe-coproporphyrin III <=> Coproporphyrin III. Fe-coproporphyrin III + 2 H+ <=> Coproporphyrin III + Fe2+ (R11329, EC 4.99.1.9). Catalysed by protoporphyrin/coproporphyrin ferrochelatase: CWI88_17025.
* Aminofructose 6-phosphate <=> Iminoerythrose 4-phosphate. Aminofructose 6-phosphate + D-Ribose 5-phosphate <=> Iminoerythrose 4-phosphate + Sedoheptulose 7-phosphate (R06590, EC 2.2.1.1). Catalysed by transketolase: tkt, CWI88_06715, CWI88_06720.
* Cadaverine <=> 5-Aminopentanal. Cadaverine + H2O + Oxygen <=> 5-Aminopentanal + Ammonia + Hydrogen peroxide (R06740, EC 1.4.3.21). Catalysed by primary-amine oxidase: CWI88_12240.
* AMP <=> ADP. ATP + AMP <=> 2 ADP (R00127, EC 2.7.4.3). Catalysed by adenylate kinase: CWI88_17030.
* IMP <=> 1-(5'-Phosphoribosyl)-5-formamido-4-imidazolecarboxamide. IMP + H2O <=> 1-(5'-Phosphoribosyl)-5-formamido-4-imidazolecarboxamide (R01127, EC 3.5.4.10). Catalysed by phosphoribosylaminoimidazolecarboxamide formyltransferase / IMP cyclohydrolase: purH (CWI88_01275).
* IMP <=> Xanthosine 5'-phosphate. IMP + NAD+ + H2O <=> Xanthosine 5'-phosphate + NADH + H+ (R01130, EC 1.1.1.205). Catalysed by IMP dehydrogenase: CWI88_06015.
* Xanthosine 5'-phosphate <=> Xanthine. Xanthosine 5'-phosphate + Diphosphate <=> Xanthine + 5-Phospho-alpha-D-ribose 1-diphosphate (R02142, EC 2.4.2.22, 2.4.2.8). Catalysed by hypoxanthine phosphoribosyltransferase: CWI88_18325; xanthine phosphoribosyltransferase: CWI88_17770.
* Xanthosine 5'-phosphate <=> Xanthosine. Xanthosine 5'-phosphate + H2O <=> Xanthosine + Orthophosphate (R02719, EC 3.1.3.5). Catalysed by 5'-nucleotidase: CWI88_16025; 5'/3'-nucleotidase: CWI88_04670; 5'-nucleotidase / UDP-sugar diphosphatase: ushA (CWI88_17005).
* Xanthosine <=> Xanthine. Xanthosine + Orthophosphate <=> Xanthine + alpha-D-Ribose 1-phosphate (R02297, EC 2.4.2.1). Catalysed by purine-nucleoside phosphorylase: deoD (CWI88_19060); purine/pyrimidine-nucleoside phosphorylase: CWI88_17565.
* L-Asparagine <=> L-Aspartate. ATP + L-Aspartate + Ammonia <=> AMP + Diphosphate + L-Asparagine (R00483, EC 6.3.1.1). Catalysed by aspartate--ammonia ligase: CWI88_22690.
* L-Asparagine <=> L-Aspartate. L-Asparagine + H2O <=> L-Aspartate + Ammonia (R00485, EC 3.5.1.1). Catalysed by L-asparaginase: CWI88_13495; L-asparaginase / beta-aspartyl-peptidase: CWI88_15205.
* Sulfate <=> Adenylyl sulfate. ATP + Sulfate <=> Diphosphate + Adenylyl sulfate (R00529, EC 2.7.7.4). Catalysed by sulfate adenylyltransferase subunit 1: CWI88_04635; sulfate adenylyltransferase subunit 2: CWI88_04630.
* L-Asparagine <=> L-Aspartate. ATP + L-Aspartate + L-Glutamine + H2O <=> AMP + Diphosphate + L-Asparagine + L-Glutamate (R00578, EC 6.3.5.4). Catalysed by asparagine synthase (glutamine-hydrolysing): asnB (CWI88_16030).
* N-Acetylornithine <=> L-Ornithine. N-Acetylornithine + H2O <=> Acetate + L-Ornithine (R00669, EC 3.5.1.16). Catalysed by acetylornithine deacetylase: CWI88_22145.
* Ethanol <=> Acetaldehyde. Ethanol + NADP+ <=> Acetaldehyde + NADPH + H+ (R00746, EC 1.1.1.2). Catalysed by alcohol/geraniol dehydrogenase (NADP+): CWI88_02355; alcohol dehydrogenase (NADP+): CWI88_10285.
* Ethanol <=> Acetaldehyde. Ethanol + NAD+ <=> Acetaldehyde + NADH + H+ (R00754, EC 1.1.1.1). Catalysed by alcohol dehydrogenase: fucO (CWI88_22375); S-(hydroxymethyl)glutathione dehydrogenase / alcohol dehydrogenase: CWI88_11875; acetaldehyde dehydrogenase / alcohol dehydrogenase: CWI88_09760; alcohol dehydrogenase, propanol-preferring: CWI88_11390.
* 5-Phosphoribosylamine <=> 5-Phospho-alpha-D-ribose 1-diphosphate. 5-Phosphoribosylamine + Diphosphate + L-Glutamate <=> L-Glutamine + 5-Phospho-alpha-D-ribose 1-diphosphate + H2O (R01072, EC 2.4.2.14). Catalysed by amidophosphoribosyltransferase: CWI88_06625.
* L-Leucine <=> 4-Methyl-2-oxopentanoate. L-Leucine + 2-Oxoglutarate <=> 4-Methyl-2-oxopentanoate + L-Glutamate (R01090, EC 2.6.1.42). Catalysed by branched-chain amino acid aminotransferase: CWI88_22030.
* alpha-D-Glucose <=> beta-D-Glucose (R01602, EC 5.1.3.3). Catalysed by aldose 1-epimerase: galM (CWI88_15675).
* beta-D-Glucose <=> beta-D-Glucose 6-phosphate. ATP + beta-D-Glucose <=> ADP + beta-D-Glucose 6-phosphate (R01600, EC 2.7.1.2). Catalysed by glucokinase: CWI88_06430.
* Apo-[acyl-carrier protein] <=> Acyl-carrier protein. CoA + Apo-[acyl-carrier protein] <=> Adenosine 3',5'-bisphosphate + Acyl-carrier protein (R01625, EC 2.7.8.7). Catalysed by holo-[acyl-carrier protein] synthase: acpS (CWI88_05725); enterobactin synthetase component D / holo-[acyl-carrier protein] synthase: CWI88_16500.
* alpha-D-Glucose <=> alpha-D-Glucose 6-phosphate. ATP + alpha-D-Glucose <=> ADP + alpha-D-Glucose 6-phosphate (R01786, EC 2.7.1.2). Catalysed by glucokinase: CWI88_06430.
* (S)-3-Hydroxybutanoyl-CoA <=> Acetoacetyl-CoA. (S)-3-Hydroxybutanoyl-CoA + NAD+ <=> Acetoacetyl-CoA + NADH + H+ (R01975, EC 1.1.1.35). Catalysed by 3-hydroxyacyl-CoA dehydrogenase / enoyl-CoA hydratase / 3-hydroxybutyryl-CoA epimerase: fadJ (CWI88_06520); 3-hydroxyacyl-CoA dehydrogenase / enoyl-CoA hydratase / 3-hydroxybutyryl-CoA epimerase / enoyl-CoA isomerase: fadB (CWI88_21650).
* N-Acetylornithine <=> N-Acetyl-L-glutamate 5-semialdehyde. N-Acetylornithine + 2-Oxoglutarate <=> N-Acetyl-L-glutamate 5-semialdehyde + L-Glutamate (R02283, EC 2.6.1.11). Catalysed by acetylornithine/N-succinyldiaminopimelate aminotransferase: CWI88_20845.
* Prunasin <=> Mandelonitrile. Prunasin + H2O <=> Mandelonitrile + D-Glucose (R02558, EC 3.2.1.21). Catalysed by beta-glucosidase: CWI88_07455.
* (R,R)-Butane-2,3-diol <=> (R)-Acetoin. (R,R)-Butane-2,3-diol + NAD+ <=> (R)-Acetoin + NADH + H+ (R02946, EC 1.1.1.4). Catalysed by meso-butanediol dehydrogenase / (S,S)-butanediol dehydrogenase / diacetyl reductase: CWI88_16635.
* Prunasin <=> Amygdalin. Prunasin + D-Glucose <=> Amygdalin + H2O (R02985, EC 3.2.1.21). Catalysed by beta-glucosidase: CWI88_07455.
* (S)-3-Hydroxybutanoyl-CoA <=> Crotonoyl-CoA. (S)-3-Hydroxybutanoyl-CoA <=> Crotonoyl-CoA + H2O (R03026, EC 4.2.1.17). Catalysed by enoyl-CoA hydratase: CWI88_12205; 3-hydroxyacyl-CoA dehydrogenase / enoyl-CoA hydratase / 3-hydroxybutyryl-CoA epimerase: fadJ; 3-hydroxyacyl-CoA dehydrogenase / enoyl-CoA hydratase / 3-hydroxybutyryl-CoA epimerase / enoyl-CoA isomerase: fadB.
* (S,S)-Butane-2,3-diol <=> (S)-Acetoin. (S,S)-Butane-2,3-diol + NAD+ <=> (S)-Acetoin + NADH + H+ (R03707, EC 1.1.1.76). Catalysed by meso-butanediol dehydrogenase / (S,S)-butanediol dehydrogenase / diacetyl reductase: CWI88_16635.
* 5-Phosphoribosylamine <=> 5'-Phosphoribosylglycinamide. ATP + 5-Phosphoribosylamine + Glycine <=> ADP + Orthophosphate + 5'-Phosphoribosylglycinamide (R04144, EC 6.3.4.13). Catalysed by phosphoribosylamine---glycine ligase: CWI88_01270.
* 5'-Phosphoribosylglycinamide <=> 5'-Phosphoribosyl-N-formylglycinamide. 10-Formyltetrahydrofolate + 5'-Phosphoribosylglycinamide <=> Tetrahydrofolate + 5'-Phosphoribosyl-N-formylglycinamide (R04325, EC 2.1.2.2). Catalysed by phosphoribosylglycinamide formyltransferase 1: CWI88_06055.
* 5'-Phosphoribosyl-N-formylglycinamide <=> 2-(Formamido)-N1-(5'-phosphoribosyl)acetamidine. ATP + 5'-Phosphoribosyl-N-formylglycinamide + L-Glutamine + H2O <=> ADP + Orthophosphate + 2-(Formamido)-N1-(5'-phosphoribosyl)acetamidine + L-Glutamate (R04463, EC 6.3.5.3). Catalysed by phosphoribosylformylglycinamidine synthase: CWI88_05770.
* 2-(Formamido)-N1-(5'-phosphoribosyl)acetamidine <=> Aminoimidazole ribotide. ATP + 2-(Formamido)-N1-(5'-phosphoribosyl)acetamidine <=> ADP + Orthophosphate + Aminoimidazole ribotide (R04208, EC 6.3.3.1). Catalysed by phosphoribosylformylglycinamidine cyclo-ligase: CWI88_06060.
* Aminoimidazole ribotide <=> 5-Carboxyamino-1-(5-phospho-D-ribosyl)imidazole. ATP + Aminoimidazole ribotide + HCO3- <=> ADP + Orthophosphate + 5-Carboxyamino-1-(5-phospho-D-ribosyl)imidazole (R07404, EC 6.3.4.18). Catalysed by 5-(carboxyamino)imidazole ribonucleotide synthase: CWI88_16915.
* 5-Carboxyamino-1-(5-phospho-D-ribosyl)imidazole <=> 1-(5-Phospho-D-ribosyl)-5-amino-4-imidazolecarboxylate (R07405, EC 5.4.99.18). Catalysed by 5-(carboxyamino)imidazole ribonucleotide mutase: purE (CWI88_16910).
* 1-(5-Phospho-D-ribosyl)-5-amino-4-imidazolecarboxylate <=> 1-(5'-Phosphoribosyl)-5-amino-4-(N-succinocarboxamide)-imidazole. ATP + 1-(5-Phospho-D-ribosyl)-5-amino-4-imidazolecarboxylate + L-Aspartate <=> ADP + Orthophosphate + 1-(5'-Phosphoribosyl)-5-amino-4-(N-succinocarboxamide)-imidazole (R04591, EC 6.3.2.6). Catalysed by phosphoribosylaminoimidazole-succinocarboxamide synthase: CWI88_06140.
* 1-(5'-Phosphoribosyl)-5-amino-4-(N-succinocarboxamide)-imidazole <=> 1-(5'-Phosphoribosyl)-5-amino-4-imidazolecarboxamide. 1-(5'-Phosphoribosyl)-5-amino-4-(N-succinocarboxamide)-imidazole <=> Fumarate + 1-(5'-Phosphoribosyl)-5-amino-4-imidazolecarboxamide (R04559, EC 4.3.2.2). Catalysed by adenylosuccinate lyase: CWI88_13690.
* 1-(5'-Phosphoribosyl)-5-amino-4-imidazolecarboxamide <=> 1-(5'-Phosphoribosyl)-5-formamido-4-imidazolecarboxamide. 10-Formyltetrahydrofolate + 1-(5'-Phosphoribosyl)-5-amino-4-imidazolecarboxamide <=> Tetrahydrofolate + 1-(5'-Phosphoribosyl)-5-formamido-4-imidazolecarboxamide (R04560, EC 2.1.2.3). Catalysed by phosphoribosylaminoimidazolecarboxamide formyltransferase / IMP cyclohydrolase: purH.
* 5'-Phosphoribosylglycinamide <=> 5'-Phosphoribosyl-N-formylglycinamide. Formate + ATP + 5'-Phosphoribosylglycinamide <=> ADP + Orthophosphate + 5'-Phosphoribosyl-N-formylglycinamide (R06974, EC 6.3.1.21). Catalysed by phosphoribosylglycinamide formyltransferase 2: CWI88_09145.
* (2S,3S)-3-Hydroxy-2-methylbutanoyl-CoA <=> 2-Methylacetoacetyl-CoA. (2S,3S)-3-Hydroxy-2-methylbutanoyl-CoA + NAD+ <=> 2-Methylacetoacetyl-CoA + NADH + H+ (R04203, EC 1.1.1.35). Catalysed by 3-hydroxyacyl-CoA dehydrogenase / enoyl-CoA hydratase / 3-hydroxybutyryl-CoA epimerase: fadJ; 3-hydroxyacyl-CoA dehydrogenase / enoyl-CoA hydratase / 3-hydroxybutyryl-CoA epimerase / enoyl-CoA isomerase: fadB.
* (2S,3S)-3-Hydroxy-2-methylbutanoyl-CoA <=> 2-Methylbut-2-enoyl-CoA. (2S,3S)-3-Hydroxy-2-methylbutanoyl-CoA <=> 2-Methylbut-2-enoyl-CoA + H2O (R04204, EC 4.2.1.17). Catalysed by enoyl-CoA hydratase: CWI88_12205; 3-hydroxyacyl-CoA dehydrogenase / enoyl-CoA hydratase / 3-hydroxybutyryl-CoA epimerase: fadJ; 3-hydroxyacyl-CoA dehydrogenase / enoyl-CoA hydratase / 3-hydroxybutyryl-CoA epimerase / enoyl-CoA isomerase: fadB.
* 2-Octaprenyl-6-methoxy-1,4-benzoquinone <=> 2-Octaprenyl-3-methyl-6-methoxy-1,4-benzoquinone. 2-Octaprenyl-6-methoxy-1,4-benzoquinone + S-Adenosyl-L-methionine <=> 2-Octaprenyl-3-methyl-6-methoxy-1,4-benzoquinone + S-Adenosyl-L-homocysteine (R04990). Catalysed by demethylmenaquinone methyltransferase / 2-methoxy-6-polyprenyl-1,4-benzoquinol methylase: CWI88_21705.
* 2-Octaprenyl-3-methyl-5-hydroxy-6-methoxy-1,4-benzoquinone <=> Ubiquinone-8. 2-Octaprenyl-3-methyl-5-hydroxy-6-methoxy-1,4-benzoquinone + S-Adenosyl-L-methionine <=> Ubiquinone-8 + S-Adenosyl-L-homocysteine (R05614, EC 2.1.1.64). Catalysed by 2-polyprenyl-6-hydroxyphenyl methylase / 3-demethylubiquinone-9 3-methyltransferase: CWI88_06975.
* meso-2,3-Butanediol <=> (R)-Acetoin. meso-2,3-Butanediol + NAD+ <=> (R)-Acetoin + NADH + H+ (R10505, EC 1.1.1.-). Catalysed by meso-butanediol dehydrogenase / (S,S)-butanediol dehydrogenase / diacetyl reductase: CWI88_16635.
* Links Benzyl isothiocyanate and Benzylamine. Benzyl isothiocyanate + H2O <=> Benzylamine + Carbonyl sulfide (R13783). Catalysed by isothiocyanate hydrolase: CWI88_10255.
* Links Sinigrin and Sinigrin-6-phosphate. Sinigrin + Protein N(pi)-phospho-L-histidine <=> Sinigrin-6-phosphate + Protein histidine (R13791, EC 2.7.1.-). Catalysed by beta-glucoside PTS system EIICBA component: CWI88_07410.
* UDP-glucose <=> D-Glucose 1-phosphate. UTP + D-Glucose 1-phosphate <=> Diphosphate + UDP-glucose (R00289, EC 2.7.7.9). Catalysed by UTP--glucose-1-phosphate uridylyltransferase: CWI88_07840, galU (CWI88_09745).
* D-Fructose <=> D-Fructose 6-phosphate. ATP + D-Fructose <=> ADP + D-Fructose 6-phosphate (R00760, EC 2.7.1.4). Catalysed by fructokinase: CWI88_17555.
* Sucrose <=> D-Fructose. Sucrose + H2O <=> D-Fructose + D-Glucose (R00801, EC 3.2.1.20). Catalysed by alpha-glucosidase: CWI88_15255, CWI88_17520.
* UDP-glucose <=> alpha,alpha'-Trehalose 6-phosphate. UDP-glucose + alpha-D-Glucose 6-phosphate <=> UDP + alpha,alpha'-Trehalose 6-phosphate (R02737, EC 2.4.1.15). Catalysed by trehalose 6-phosphate synthase: CWI88_08890.
* alpha,alpha'-Trehalose 6-phosphate <=> alpha,alpha-Trehalose. alpha,alpha'-Trehalose 6-phosphate + H2O <=> alpha,alpha-Trehalose + Orthophosphate (R02778, EC 3.1.3.12). Catalysed by trehalose 6-phosphate phosphatase: CWI88_08885.
* Enzyme N6-(dihydrolipoyl)lysine + NAD+ <=> Enzyme N6-(lipoyl)lysine + NADH + H+ (R07618, EC 1.8.1.4). Catalysed by dihydrolipoyl dehydrogenase: lpdA.
* Sinigrin-6-phosphate + H2O <=> Allyl isothiocyanate + Sulfate + D-Glucose 6-phosphate (R13792, EC 3.2.1.86). Catalysed by 6-phospho-beta-glucosidase: CWI88_00225, CWI88_04080, CWI88_04300, CWI88_04840, CWI88_06065, CWI88_07415, CWI88_15280.

[Other genes on the map]
* CWI88_21100: thiosulfate sulfurtransferase GlpE [K02439; EC 2.8.1.1]
* CWI88_13900: phosphate acyltransferase PlsX [K03621; EC 2.3.1.274]
* CWI88_02675: SCP2 domain-containing protein [K24843]

Name of this pathway: Biosynthesis of secondary metabolites - Enterobacter cancerogenus
KEGG pathway ecan01110

[Modules complete in this genome]
* Valine/isoleucine biosynthesis, pyruvate => valine / 2-oxobutanoate => isoleucine (M00019)
* Cysteine biosynthesis, serine => cysteine (M00021)
* Shikimate pathway, phosphoenolpyruvate + erythrose-4P => chorismate (M00022)
* Tryptophan biosynthesis, chorismate => tryptophan (M00023)
* Phenylalanine biosynthesis, chorismate => phenylpyruvate => phenylalanine (M00024)
* Riboflavin biosynthesis, plants and bacteria, GTP => riboflavin/FMN/FAD (M00125)
* C10-C20 isoprenoid biosynthesis, bacteria (M00364)
* Histidine biosynthesis, PRPP => histidine (M00026)
* Glyoxylate cycle (M00012)
* Menaquinone biosynthesis, chorismate (+ polyprenyl-PP) => menaquinol (M00116)
* Ubiquinone biosynthesis, prokaryotes, chorismate (+ polyprenyl-PP) => ubiquinol (M00117)
* Pantothenate biosynthesis, valine/L-aspartate => pantothenate (M00119)
* Threonine biosynthesis, aspartate => homoserine => threonine (M00018)
* Heme biosynthesis, plants and bacteria, glutamate => heme (M00121)
* C5 isoprenoid biosynthesis, non-mevalonate pathway (M00096)
* Trehalose biosynthesis, D-glucose-1P => trehalose (M00565)
* Leucine biosynthesis, 2-oxoisovalerate => 2-oxoisocaproate (M00432)
* Siroheme biosynthesis, glutamyl-tRNA => siroheme (M00846)
* Ubiquinone biosynthesis, O2-independent, prokaryotes, chorismate (+ polyprenyl-PP) => ubiquinol (M00989)
